One subsystem of Model Exported from COBRA Toolbox (emilpaulitz/PCM), a genome-scale metabolic model of an organism or community that the file does not name: 12 reactions and 31 genes.

- Glyceraldehyde 3-phosphate ⇌ Dihydroxyacetone phosphate in the chloroplast. D-glyceraldehyde-3-phosphate aldose-ketose-isomerase (EC 5.3.1.1), encoded by LOC104418911 or lcl_NC_052620.1_prot_XP_010028689.1_1573.
- D-Fructose 1-phosphate ⇌ 2 H+, proton + Dihydroxyacetone phosphate + D-Glyceraldehyde in the chloroplast. D-fructose 1-phosphate D-glyceraldehyde-3-phosphate-lyase (EC 4.1.2.13), encoded by LOC104418880 or LOC104433167 or LOC104453379 or lcl_NC_052613.1_prot_XP_010044133.2_3531 or lcl_NC_052618.1_prot_XP_010066215.2_1634 or lcl_NC_052620.1_prot_XP_010028648.1_1532.
- Adenosine 5-triphosphate + H+, proton + D-Fructose 6-phosphate → Adenosine 5-diphosphate + Fructose 1,6-bisphosphate in the chloroplast. ATP:D-fructose-6-phosphate 1-phosphotransferase (EC 2.7.1.11), encoded by LOC104418330 or LOC104449962 or lcl_NC_052620.1_prot_XP_010027951.2_647.
- Adenosine 5-triphosphate + H+, proton + D-Fructose → Adenosine 5-diphosphate + D-Fructose 6-phosphate in the chloroplast. ATP:D-fructose 6-phosphotransferase (EC 2.7.1.1, 2.7.1.4), encoded by LOC104448837 or LOC104449704.
- Adenosine 5-triphosphate + H+, proton + D-Fructose 6-phosphate → Adenosine 5-diphosphate + beta-D-Fructose 2,6-bisphosphate in the chloroplast. ATP:D-fructose-6-phosphate 2-phosphotransferase (EC 2.7.1.105), encoded by Potri.014G145900 or Potri.005G037900 or Potri.001G279100 or Potri.009G073800. Evidence and GPR from Uniprot or BRENDA
- NADPH + H+, proton + GDP-4-dehydro-6-deoxy-D-mannose → NADP+ + GDP-L-fucose in the chloroplast. GDP-L-fucose:NADP+ 4-oxidoreductase (3,5-epimerizing) (EC 1.1.1.271), encoded by lcl_NC_052618.1_prot_XP_010065858.2_978. Imported from aragem model, gpr from Uniprot
- Adenosine 5-triphosphate + H+, proton + L-Fucose → Adenosine 5-diphosphate + L-Fucose 1-phosphate in the chloroplast. ATP:L-fucose 1-phosphotransferase (EC 2.7.1.52), encoded by Potri.002G174800 or Potri.014G101400. Evidence and GPR from Uniprot or BRENDA
- Guanosine diphosphate + H+, proton + D-Mannose 1-phosphate → Orthophosphate + GDP-mannose in the chloroplast. GDP:D-mannose-1-phosphate guanylyltransferase (EC 2.7.7.22), encoded by Potri.008G060100 or Potri.010G198800 or Potri.008G006700 or Potri.006G090300 or Potri.001G355600 or Potri.011G087200 or Potri.017G126100. Evidence and GPR from Uniprot or BRENDA
- GDP-mannose → H2O, water + GDP-4-dehydro-6-deoxy-D-mannose in the chloroplast. GDP-alpha-D-mannose 4,6-hydro-lyase (GDP-4-dehydro-alpha-D-rhamnose-forming); (EC 4.2.1.47), encoded by Potri.005G116200 or Potri.007G013900. Evidence and GPR from Uniprot or BRENDA
- 2 H+, proton + D-Mannose 6-phosphate → D-Fructose 6-phosphate in the chloroplast. D-mannose-6-phosphate aldose-ketose-isomerase (EC 5.3.1.8), encoded by Potri.004G099100 or Potri.017G115500. Evidence and GPR from Uniprot or BRENDA
- Adenosine 5-triphosphate + D-Mannose → Adenosine 5-diphosphate + H+, proton + D-Mannose 6-phosphate in the chloroplast. ATP:D-mannose 6-phosphotransferase (EC 2.7.1.1), encoded by LOC104448837.
- NADP+ + D-Sorbitol → NADPH + H+, proton + alpha-D-Glucose in the chloroplast. D-glucitol:NADP+ 1-oxidoreductase (EC 1.1.1.21), encoded by unknown gene. Evidence and GPR from Uniprot or BRENDA

Subsystem: Fructose and mannose metabolism